TRUNC_050 (petemeng/metagenomics-best-practices): mupirocin biosynthesis
Organism: an organism or community that the file does not name
3 reactions and 4 genes.

1. Malonyl-CoA:[acyl-carrier-protein] S-malonyltransferase (rxn05465_c0), EC 2.3.1.85, 2.3.1.86
   Malonyl-CoA + ACP -> CoA + Malonyl-acyl-carrierprotein-  (cytosol)
   Genes: TRUNC_050__k141_30242_2 or TRUNC_050__k141_45374_16 or TRUNC_050__k141_45374_28

2. malonyl-[acyl-carrier-protein] carboxy-lyase (rxn08861_c0), EC 2.3.1.-, 2.3.1.41, 4.1.1.-
   H+ + Malonyl-acyl-carrierprotein- -> CO2 + Acetyl-ACP  (cytosol)

3. dTDP-4-amino-4,6-dideoxy-D-glucose acetyltransferase (rxn11409_c0), EC 4.6.1.12
   Acetyl-CoA + dTDP-4-amino-4,6-dideoxy-D-galactose -> H+ + CoA + dTDP-4-acetamido-4,6-dideoxy-D-galactose  (cytosol)
   Genes: TRUNC_050__k141_45374_16 or TRUNC_050__k141_50134_122

Genes: TRUNC_050__k141_30242_2, TRUNC_050__k141_45374_16, TRUNC_050__k141_45374_28, TRUNC_050__k141_50134_122